guanine and guanosine salvage II in an organism or community that the file does not name
Subsystem of SRR22360817_bin.3 (ParkinsonLab/Chicken_microbiome), a genome-scale metabolic model of an organism or community that the file does not name. It holds 12 reactions and 1 gene.
The model file names no subsystems; reactions are grouped by the subsystem or pathway that their identifiers have in BiGG, VMH, KEGG or MetaCyc, so a group may be only a fragment of its pathway.

1. Adenosine ribohydrolase, EC 3.2.2.1
   H2O + Adenosine => D-Ribose + Adenine  (cytosol)
   Genes: k141_98968_2090_3514

2. Xanthosine ribohydrolase, EC 3.2.2.1
   H2O + Xanthosine <=> D-Ribose + XAN  (cytosol)
   Genes: k141_98968_2090_3514

3. N-D-ribosylpurine ribohydrolase, EC 3.2.2.1
   H2O + Nebularine <=> D-Ribose + Purine  (cytosol)
   Genes: k141_98968_2090_3514

4. N-D-ribosylpurine ribohydrolase, EC 3.2.2.1
   H2O + Nebularine <=> Purine + beta-D-Ribofuranose  (cytosol)
   Genes: k141_98968_2090_3514

5. Adenosine ribohydrolase, EC 3.2.2.1
   H2O + Adenosine <=> Adenine + beta-D-Ribofuranose  (cytosol)
   Genes: k141_98968_2090_3514

6. Guanosine ribohydrolase, EC 3.2.2.1
   H2O + Guanosine <=> Guanine + beta-D-Ribofuranose  (cytosol)
   Genes: k141_98968_2090_3514

7. Inosine ribohydrolase, EC 3.2.2.1
   H2O + Inosine <=> HYXN + beta-D-Ribofuranose  (cytosol)
   Genes: k141_98968_2090_3514

8. Xanthosine ribohydrolase, EC 3.2.2.1
   H2O + Xanthosine <=> XAN + beta-D-Ribofuranose  (cytosol)
   Genes: k141_98968_2090_3514

9. N-Ribosylnicotinamide ribohydrolase, EC 3.2.2.1
   H2O + N-Ribosylnicotinamide => H+ + D-Ribose + Nicotinamide  (cytosol)
   Genes: k141_98968_2090_3514

10. Guanosine ribohydrolase, EC 3.2.2.1
   H2O + Guanosine => D-Ribose + Guanine  (cytosol)
   Genes: k141_98968_2090_3514

11. Inosine ribohydrolase, EC 3.2.2.1
   H2O + Inosine => D-Ribose + HYXN  (cytosol)
   Genes: k141_98968_2090_3514

12. N-ribosylnicotinamide ribohydrolase, EC 3.2.2.1
   H2O + N-Ribosylnicotinamide => H+ + Nicotinamide + beta-D-Ribofuranose  (cytosol)
   Genes: k141_98968_2090_3514